model_EMatrix_LB_no_low (opencobra/cobratoolbox): Reactions with no subsystem (part 52 of 85)
Organism: an organism or community that the file does not name
12155 reactions.

4401. tl_term_b0049_1_rib_RF2_1
   RF2_mono + RF3_mono.GDP + Rrf_mono + rib_70_elo2_b0049_1_cplx <-> tl_term_b0049_1_rib_cplx2

4402. tl_term_b0049_1_rib_RF2_2
   GTP C10H12N5O14P3 + 2 H2O + tl_term_b0049_1_rib_cplx2 -> EF-G.GDP + EF-Tu.GDP + RF2_mono_inact + RF3_mono.GDP_inact + Rrf_mono_inact + b0049 [aa] + b0049_mRNA_2 + GDP C10H12N5O11P2 + 3 H+ + 3 Phosphate + rib_70 + ser2_tRNA

4403. tl_term_b0049_8_rib1
   8 RF1_mono + 8 RF3_mono.GDP + 8 Rrf_mono + rib_70_elo2_b0049_8_cplx <-> tl_term_b0049_8_rib_cplx

4404. tl_term_b0049_8_rib2
   8 GTP C10H12N5O14P3 + 16 H2O + tl_term_b0049_8_rib_cplx -> 8 EF-G.GDP + 8 EF-Tu.GDP + 8 RF1_mono_inact + 8 RF3_mono.GDP_inact + 8 Rrf_mono_inact + 8 b0049 [aa] + b0049_mRNA_2 + 8 GDP C10H12N5O11P2 + 24 H+ + 24 Phosphate + 8 rib_70 + 8 ser2_tRNA

4405. tl_term_b0049_8_rib_RF2_1
   8 RF2_mono + 8 RF3_mono.GDP + 8 Rrf_mono + rib_70_elo2_b0049_8_cplx <-> tl_term_b0049_8_rib_cplx2

4406. tl_term_b0049_8_rib_RF2_2
   8 GTP C10H12N5O14P3 + 16 H2O + tl_term_b0049_8_rib_cplx2 -> 8 EF-G.GDP + 8 EF-Tu.GDP + 8 RF2_mono_inact + 8 RF3_mono.GDP_inact + 8 Rrf_mono_inact + 8 b0049 [aa] + b0049_mRNA_2 + 8 GDP C10H12N5O11P2 + 24 H+ + 24 Phosphate + 8 rib_70 + 8 ser2_tRNA

4407. tl_term_b0050_1_rib1
   RF1_mono + RF3_mono.GDP + Rrf_mono + rib_70_elo2_b0050_1_cplx <-> tl_term_b0050_1_rib_cplx

4408. tl_term_b0050_1_rib2
   GTP C10H12N5O14P3 + 2 H2O + tl_term_b0050_1_rib_cplx -> EF-G.GDP + EF-Tu.GDP + RF1_mono_inact + RF3_mono.GDP_inact + Rrf_mono_inact + b0050 [aa] + b0050_mRNA_2 + GDP C10H12N5O11P2 + 3 H+ + hisR_tRNA + 3 Phosphate + rib_70

4409. b0050_mRNA_degr1
   Orn_dim + 94 ATP C10H12N5O13P3 + b0050_mRNA_2 + degradosome + 94 H2O <-> 94 ADP C10H12N5O10P2 + b0050_mRNA_2_degr + 94 H+ + 94 Phosphate

4410. b0050_mRNA_degr2
   b0050_mRNA_2_degr + 377 H2O -> Orn_dim_inact + 92 AMP C10H12N5O7P + 102 CMP C9H12N3O8P + degradosome_inact + 94 GMP C10H12N5O8P + 377 H+ + 90 UMP C9H11N2O9P

4411. b0050_CONV2
   b0050_mRNA_2 -> b0050_mRNA_1

4412. tl_ini_b0050_1_rib
   b0050_mRNA_1 + fmet_tRNA_met + H2O + rib_30_ini + rib_50 -> IF1_inact + IF2-GDP + IF3_inact + H+ + Phosphate + rib_ini_b0050_1

4413. tl_ini_b0050_3_rib
   b0050_mRNA_1 + 3 fmet_tRNA_met + 3 H2O + 3 rib_30_ini + 3 rib_50 -> 3 IF1_inact + 3 IF2-GDP + 3 IF3_inact + 3 H+ + 3 Phosphate + rib_ini_b0050_3

4414. tl_ini_b0050_7_rib
   b0050_mRNA_1 + 7 fmet_tRNA_met + 7 H2O + 7 rib_30_ini + 7 rib_50 -> 7 IF1_inact + 7 IF2-GDP + 7 IF3_inact + 7 H+ + 7 Phosphate + rib_ini_b0050_7

4415. tl_term_b0050_1_rib_RF2_1
   RF2_mono + RF3_mono.GDP + Rrf_mono + rib_70_elo2_b0050_1_cplx <-> tl_term_b0050_1_rib_cplx2

4416. tl_term_b0050_1_rib_RF2_2
   GTP C10H12N5O14P3 + 2 H2O + tl_term_b0050_1_rib_cplx2 -> EF-G.GDP + EF-Tu.GDP + RF2_mono_inact + RF3_mono.GDP_inact + Rrf_mono_inact + b0050 [aa] + b0050_mRNA_2 + GDP C10H12N5O11P2 + 3 H+ + hisR_tRNA + 3 Phosphate + rib_70

4417. tl_term_b0050_3_rib_RF2_1
   3 RF2_mono + 3 RF3_mono.GDP + 3 Rrf_mono + rib_70_elo2_b0050_3_cplx <-> tl_term_b0050_3_rib_cplx2

4418. tl_term_b0050_3_rib_RF2_2
   3 GTP C10H12N5O14P3 + 6 H2O + tl_term_b0050_3_rib_cplx2 -> 3 EF-G.GDP + 3 EF-Tu.GDP + 3 RF2_mono_inact + 3 RF3_mono.GDP_inact + 3 Rrf_mono_inact + 3 b0050 [aa] + b0050_mRNA_2 + 3 GDP C10H12N5O11P2 + 9 H+ + 3 hisR_tRNA + 9 Phosphate + 3 rib_70

4419. tl_term_b0050_7_rib_RF2_1
   7 RF2_mono + 7 RF3_mono.GDP + 7 Rrf_mono + rib_70_elo2_b0050_7_cplx <-> tl_term_b0050_7_rib_cplx2

4420. tl_term_b0050_7_rib_RF2_2
   7 GTP C10H12N5O14P3 + 14 H2O + tl_term_b0050_7_rib_cplx2 -> 7 EF-G.GDP + 7 EF-Tu.GDP + 7 RF2_mono_inact + 7 RF3_mono.GDP_inact + 7 Rrf_mono_inact + 7 b0050 [aa] + b0050_mRNA_2 + 7 GDP C10H12N5O11P2 + 21 H+ + 7 hisR_tRNA + 21 Phosphate + 7 rib_70

4421. tl_term_b0051_16_rib_RF2_1
   16 RF2_mono + 16 RF3_mono.GDP + 16 Rrf_mono + rib_70_elo2_b0051_16_cplx <-> tl_term_b0051_16_rib_cplx2

4422. tl_term_b0051_16_rib_RF2_2
   16 GTP C10H12N5O14P3 + 32 H2O + tl_term_b0051_16_rib_cplx2 -> 16 EF-G.GDP + 16 EF-Tu.GDP + 16 RF2_mono_inact + 16 RF3_mono.GDP_inact + 16 Rrf_mono_inact + 16 b0051 [aa] + b0051_mRNA_2 + 16 GDP C10H12N5O11P2 + 48 H+ + 48 Phosphate + 16 rib_70 + 16 serV_tRNA

4423. b0051_mRNA_degr1
   Orn_dim + 204 ATP C10H12N5O13P3 + b0051_mRNA_2 + degradosome + 204 H2O <-> 204 ADP C10H12N5O10P2 + b0051_mRNA_2_degr + 204 H+ + 204 Phosphate

4424. b0051_mRNA_degr2
   b0051_mRNA_2_degr + 817 H2O -> Orn_dim_inact + 195 AMP C10H12N5O7P + 220 CMP C9H12N3O8P + degradosome_inact + 215 GMP C10H12N5O8P + 817 H+ + 188 UMP C9H11N2O9P

4425. b0051_CONV2
   b0051_mRNA_2 -> b0051_mRNA_1

4426. tl_ini_b0051_16_rib
   b0051_mRNA_1 + 16 fmet_tRNA_met + 16 H2O + 16 rib_30_ini + 16 rib_50 -> 16 IF1_inact + 16 IF2-GDP + 16 IF3_inact + 16 H+ + 16 Phosphate + rib_ini_b0051_16

4427. tl_ini_b0051_1_rib
   b0051_mRNA_1 + fmet_tRNA_met + H2O + rib_30_ini + rib_50 -> IF1_inact + IF2-GDP + IF3_inact + H+ + Phosphate + rib_ini_b0051_1

4428. tl_ini_b0051_8_rib
   b0051_mRNA_1 + 8 fmet_tRNA_met + 8 H2O + 8 rib_30_ini + 8 rib_50 -> 8 IF1_inact + 8 IF2-GDP + 8 IF3_inact + 8 H+ + 8 Phosphate + rib_ini_b0051_8

4429. serV_tRNA_CHARGa
   Ser_RS_2ser_2amp + 2 serV_tRNA -> Ser_RS_dim_inact + 2 AMP C10H12N5O7P + 2 serV_tRNA_ser

4430. TC_serV
   EF-Tu.GTP + serV_tRNA_ser -> EF-Tu.GTP.serV-tRNA

4431. serV_tRNA_CHARGb
   Ser_RS_ser_amp + serV_tRNA -> Ser_RS_dim_inact + AMP C10H12N5O7P + serV_tRNA_ser

4432. tl_term_b0051_1_rib_RF2_1
   RF2_mono + RF3_mono.GDP + Rrf_mono + rib_70_elo2_b0051_1_cplx <-> tl_term_b0051_1_rib_cplx2

4433. tl_term_b0051_1_rib_RF2_2
   GTP C10H12N5O14P3 + 2 H2O + tl_term_b0051_1_rib_cplx2 -> EF-G.GDP + EF-Tu.GDP + RF2_mono_inact + RF3_mono.GDP_inact + Rrf_mono_inact + b0051 [aa] + b0051_mRNA_2 + GDP C10H12N5O11P2 + 3 H+ + 3 Phosphate + rib_70 + serV_tRNA

4434. tl_term_b0051_8_rib_RF2_1
   8 RF2_mono + 8 RF3_mono.GDP + 8 Rrf_mono + rib_70_elo2_b0051_8_cplx <-> tl_term_b0051_8_rib_cplx2

4435. tl_term_b0051_8_rib_RF2_2
   8 GTP C10H12N5O14P3 + 16 H2O + tl_term_b0051_8_rib_cplx2 -> 8 EF-G.GDP + 8 EF-Tu.GDP + 8 RF2_mono_inact + 8 RF3_mono.GDP_inact + 8 Rrf_mono_inact + 8 b0051 [aa] + b0051_mRNA_2 + 8 GDP C10H12N5O11P2 + 24 H+ + 24 Phosphate + 8 rib_70 + 8 serV_tRNA

4436. tl_term_b0053_12_rib_RF2_1
   12 RF2_mono + 12 RF3_mono.GDP + 12 Rrf_mono + rib_70_elo2_b0053_12_cplx <-> tl_term_b0053_12_rib_cplx2

4437. tl_term_b0053_12_rib_RF2_2
   12 GTP C10H12N5O14P3 + 24 H2O + tl_term_b0053_12_rib_cplx2 -> 12 EF-G.GDP + 12 EF-Tu.GDP + 12 RF2_mono_inact + 12 RF3_mono.GDP_inact + 12 Rrf_mono_inact + 12 asn1_tRNA + 12 b0053 [aa] + b0053_mRNA_2 + 12 GDP C10H12N5O11P2 + 36 H+ + 36 Phosphate + 12 rib_70

4438. b0053_mRNA_degr1
   Orn_dim + 321 ATP C10H12N5O13P3 + b0053_mRNA_2 + degradosome + 321 H2O <-> 321 ADP C10H12N5O10P2 + b0053_mRNA_2_degr + 321 H+ + 321 Phosphate

4439. b0053_mRNA_degr2
   b0053_mRNA_2_degr + 1286 H2O -> Orn_dim_inact + 336 AMP C10H12N5O7P + ATP C10H12N5O13P3 + 344 CMP C9H12N3O8P + degradosome_inact + 349 GMP C10H12N5O8P + 1286 H+ + 257 UMP C9H11N2O9P

4440. b0053_CONV2
   b0053_mRNA_2 -> b0053_mRNA_1

4441. tl_ini_b0053_12_rib
   b0053_mRNA_1 + 12 fmet_tRNA_met + 12 H2O + 12 rib_30_ini + 12 rib_50 -> 12 IF1_inact + 12 IF2-GDP + 12 IF3_inact + 12 H+ + 12 Phosphate + rib_ini_b0053_12

4442. tl_ini_b0053_1_rib
   b0053_mRNA_1 + fmet_tRNA_met + H2O + rib_30_ini + rib_50 -> IF1_inact + IF2-GDP + IF3_inact + H+ + Phosphate + rib_ini_b0053_1

4443. tl_ini_b0053_25_rib
   b0053_mRNA_1 + 25 fmet_tRNA_met + 25 H2O + 25 rib_30_ini + 25 rib_50 -> 25 IF1_inact + 25 IF2-GDP + 25 IF3_inact + 25 H+ + 25 Phosphate + rib_ini_b0053_25

4444. tl_term_b0053_1_rib_RF2_1
   RF2_mono + RF3_mono.GDP + Rrf_mono + rib_70_elo2_b0053_1_cplx <-> tl_term_b0053_1_rib_cplx2

4445. tl_term_b0053_1_rib_RF2_2
   GTP C10H12N5O14P3 + 2 H2O + tl_term_b0053_1_rib_cplx2 -> EF-G.GDP + EF-Tu.GDP + RF2_mono_inact + RF3_mono.GDP_inact + Rrf_mono_inact + asn1_tRNA + b0053 [aa] + b0053_mRNA_2 + GDP C10H12N5O11P2 + 3 H+ + 3 Phosphate + rib_70

4446. tl_term_b0053_25_rib_RF2_1
   25 RF2_mono + 25 RF3_mono.GDP + 25 Rrf_mono + rib_70_elo2_b0053_25_cplx <-> tl_term_b0053_25_rib_cplx2

4447. tl_term_b0053_25_rib_RF2_2
   25 GTP C10H12N5O14P3 + 50 H2O + tl_term_b0053_25_rib_cplx2 -> 25 EF-G.GDP + 25 EF-Tu.GDP + 25 RF2_mono_inact + 25 RF3_mono.GDP_inact + 25 Rrf_mono_inact + 25 asn1_tRNA + 25 b0053 [aa] + b0053_mRNA_2 + 25 GDP C10H12N5O11P2 + 75 H+ + 75 Phosphate + 25 rib_70

4448. tl_term_b0058_12_rib_RF2_1
   12 RF2_mono + 12 RF3_mono.GDP + 12 Rrf_mono + rib_70_elo2_b0058_12_cplx <-> tl_term_b0058_12_rib_cplx2

4449. tl_term_b0058_12_rib_RF2_2
   12 GTP C10H12N5O14P3 + 24 H2O + tl_term_b0058_12_rib_cplx2 -> 12 EF-G.GDP + 12 EF-Tu.GDP + 12 RF2_mono_inact + 12 RF3_mono.GDP_inact + 12 Rrf_mono_inact + 12 b0058 [aa] + b0058_mRNA_2 + 12 GDP C10H12N5O11P2 + 36 H+ + 12 phe1_tRNA + 36 Phosphate + 12 rib_70

4450. b0058_mRNA_degr1
   Orn_dim + 165 ATP C10H12N5O13P3 + b0058_mRNA_2 + degradosome + 165 H2O <-> 165 ADP C10H12N5O10P2 + b0058_mRNA_2_degr + 165 H+ + 165 Phosphate

4451. b0058_mRNA_degr2
   b0058_mRNA_2_degr + 659 H2O -> Orn_dim_inact + 161 AMP C10H12N5O7P + 154 CMP C9H12N3O8P + degradosome_inact + 202 GMP C10H12N5O8P + 659 H+ + 143 UMP C9H11N2O9P

4452. b0058_CONV2
   b0058_mRNA_2 -> b0058_mRNA_1

4453. tl_ini_b0058_12_rib
   b0058_mRNA_1 + 12 fmet_tRNA_met + 12 H2O + 12 rib_30_ini + 12 rib_50 -> 12 IF1_inact + 12 IF2-GDP + 12 IF3_inact + 12 H+ + 12 Phosphate + rib_ini_b0058_12

4454. tl_ini_b0058_1_rib
   b0058_mRNA_1 + fmet_tRNA_met + H2O + rib_30_ini + rib_50 -> IF1_inact + IF2-GDP + IF3_inact + H+ + Phosphate + rib_ini_b0058_1

4455. tl_ini_b0058_6_rib
   b0058_mRNA_1 + 6 fmet_tRNA_met + 6 H2O + 6 rib_30_ini + 6 rib_50 -> 6 IF1_inact + 6 IF2-GDP + 6 IF3_inact + 6 H+ + 6 Phosphate + rib_ini_b0058_6

4456. tl_term_b0058_1_rib_RF2_1
   RF2_mono + RF3_mono.GDP + Rrf_mono + rib_70_elo2_b0058_1_cplx <-> tl_term_b0058_1_rib_cplx2

4457. tl_term_b0058_1_rib_RF2_2
   GTP C10H12N5O14P3 + 2 H2O + tl_term_b0058_1_rib_cplx2 -> EF-G.GDP + EF-Tu.GDP + RF2_mono_inact + RF3_mono.GDP_inact + Rrf_mono_inact + b0058 [aa] + b0058_mRNA_2 + GDP C10H12N5O11P2 + 3 H+ + phe1_tRNA + 3 Phosphate + rib_70

4458. tl_term_b0058_6_rib_RF2_1
   6 RF2_mono + 6 RF3_mono.GDP + 6 Rrf_mono + rib_70_elo2_b0058_6_cplx <-> tl_term_b0058_6_rib_cplx2

4459. tl_term_b0058_6_rib_RF2_2
   6 GTP C10H12N5O14P3 + 12 H2O + tl_term_b0058_6_rib_cplx2 -> 6 EF-G.GDP + 6 EF-Tu.GDP + 6 RF2_mono_inact + 6 RF3_mono.GDP_inact + 6 Rrf_mono_inact + 6 b0058 [aa] + b0058_mRNA_2 + 6 GDP C10H12N5O11P2 + 18 H+ + 6 phe1_tRNA + 18 Phosphate + 6 rib_70

4460. tl_term_b0059_1_rib_RF2_1
   RF2_mono + RF3_mono.GDP + Rrf_mono + rib_70_elo2_b0059_1_cplx <-> tl_term_b0059_1_rib_cplx2

4461. tl_term_b0059_1_rib_RF2_2
   GTP C10H12N5O14P3 + 2 H2O + tl_term_b0059_1_rib_cplx2 -> EF-G.GDP + EF-Tu.GDP + RF2_mono_inact + RF3_mono.GDP_inact + Rrf_mono_inact + b0059 [aa] + b0059_mRNA_2 + GDP C10H12N5O11P2 + gln1_tRNA + 3 H+ + 3 Phosphate + rib_70

4462. b0059_mRNA_degr1
   Orn_dim + 726 ATP C10H12N5O13P3 + b0059_mRNA_2 + degradosome + 726 H2O <-> 726 ADP C10H12N5O10P2 + b0059_mRNA_2_degr + 726 H+ + 726 Phosphate

4463. b0059_mRNA_degr2
   b0059_mRNA_2_degr + 2906 H2O -> Orn_dim_inact + 676 AMP C10H12N5O7P + ATP C10H12N5O13P3 + 777 CMP C9H12N3O8P + degradosome_inact + 819 GMP C10H12N5O8P + 2906 H+ + 634 UMP C9H11N2O9P

4464. b0059_CONV2
   b0059_mRNA_2 -> b0059_mRNA_1

4465. tl_ini_b0059_1_rib
   b0059_mRNA_1 + fmet_tRNA_met + H2O + rib_30_ini + rib_50 -> IF1_inact + IF2-GDP + IF3_inact + H+ + Phosphate + rib_ini_b0059_1

4466. tl_ini_b0059_28_rib
   b0059_mRNA_1 + 28 fmet_tRNA_met + 28 H2O + 28 rib_30_ini + 28 rib_50 -> 28 IF1_inact + 28 IF2-GDP + 28 IF3_inact + 28 H+ + 28 Phosphate + rib_ini_b0059_28

4467. tl_ini_b0059_56_rib
   b0059_mRNA_1 + 56 fmet_tRNA_met + 56 H2O + 56 rib_30_ini + 56 rib_50 -> 56 IF1_inact + 56 IF2-GDP + 56 IF3_inact + 56 H+ + 56 Phosphate + rib_ini_b0059_56

4468. tl_term_b0059_28_rib_RF2_1
   28 RF2_mono + 28 RF3_mono.GDP + 28 Rrf_mono + rib_70_elo2_b0059_28_cplx <-> tl_term_b0059_28_rib_cplx2

4469. tl_term_b0059_28_rib_RF2_2
   28 GTP C10H12N5O14P3 + 56 H2O + tl_term_b0059_28_rib_cplx2 -> 28 EF-G.GDP + 28 EF-Tu.GDP + 28 RF2_mono_inact + 28 RF3_mono.GDP_inact + 28 Rrf_mono_inact + 28 b0059 [aa] + b0059_mRNA_2 + 28 GDP C10H12N5O11P2 + 28 gln1_tRNA + 84 H+ + 84 Phosphate + 28 rib_70

4470. tl_term_b0059_56_rib_RF2_1
   56 RF2_mono + 56 RF3_mono.GDP + 56 Rrf_mono + rib_70_elo2_b0059_56_cplx <-> tl_term_b0059_56_rib_cplx2

4471. tl_term_b0059_56_rib_RF2_2
   56 GTP C10H12N5O14P3 + 112 H2O + tl_term_b0059_56_rib_cplx2 -> 56 EF-G.GDP + 56 EF-Tu.GDP + 56 RF2_mono_inact + 56 RF3_mono.GDP_inact + 56 Rrf_mono_inact + 56 b0059 [aa] + b0059_mRNA_2 + 56 GDP C10H12N5O11P2 + 56 gln1_tRNA + 168 H+ + 168 Phosphate + 56 rib_70

4472. tl_term_b0166_16_rib_RF2_1
   16 RF2_mono + 16 RF3_mono.GDP + 16 Rrf_mono + rib_70_elo2_b0166_16_cplx <-> tl_term_b0166_16_rib_cplx2

4473. tl_term_b0166_16_rib_RF2_2
   16 GTP C10H12N5O14P3 + 32 H2O + tl_term_b0166_16_rib_cplx2 -> 16 EF-G.GDP + 16 EF-Tu.GDP + 16 RF2_mono_inact + 16 RF3_mono.GDP_inact + 16 Rrf_mono_inact + 16 asp1_tRNA + 16 b0166 [aa] + b0166_mRNA_2 + 16 GDP C10H12N5O11P2 + 48 H+ + 48 Phosphate + 16 rib_70

4474. b0166_mRNA_degr1
   Orn_dim + 206 ATP C10H12N5O13P3 + b0166_mRNA_2 + degradosome + 206 H2O <-> 206 ADP C10H12N5O10P2 + b0166_mRNA_2_degr + 206 H+ + 206 Phosphate

4475. b0166_mRNA_degr2
   b0166_mRNA_2_degr + 824 H2O -> Orn_dim_inact + 198 AMP C10H12N5O7P + ATP C10H12N5O13P3 + 204 CMP C9H12N3O8P + degradosome_inact + 234 GMP C10H12N5O8P + 824 H+ + 188 UMP C9H11N2O9P

4476. b0166_CONV2
   b0166_mRNA_2 -> b0166_mRNA_1

4477. tl_ini_b0166_1_rib
   b0166_mRNA_1 + fmet_tRNA_met + H2O + rib_30_ini + rib_50 -> IF1_inact + IF2-GDP + IF3_inact + H+ + Phosphate + rib_ini_b0166_1

4478. tl_ini_b0166_8_rib
   b0166_mRNA_1 + 8 fmet_tRNA_met + 8 H2O + 8 rib_30_ini + 8 rib_50 -> 8 IF1_inact + 8 IF2-GDP + 8 IF3_inact + 8 H+ + 8 Phosphate + rib_ini_b0166_8

4479. tl_term_b0166_1_rib_RF2_1
   RF2_mono + RF3_mono.GDP + Rrf_mono + rib_70_elo2_b0166_1_cplx <-> tl_term_b0166_1_rib_cplx2

4480. tl_term_b0166_1_rib_RF2_2
   GTP C10H12N5O14P3 + 2 H2O + tl_term_b0166_1_rib_cplx2 -> EF-G.GDP + EF-Tu.GDP + RF2_mono_inact + RF3_mono.GDP_inact + Rrf_mono_inact + asp1_tRNA + b0166 [aa] + b0166_mRNA_2 + GDP C10H12N5O11P2 + 3 H+ + 3 Phosphate + rib_70

4481. tl_term_b0166_8_rib_RF2_1
   8 RF2_mono + 8 RF3_mono.GDP + 8 Rrf_mono + rib_70_elo2_b0166_8_cplx <-> tl_term_b0166_8_rib_cplx2

4482. tl_term_b0166_8_rib_RF2_2
   8 GTP C10H12N5O14P3 + 16 H2O + tl_term_b0166_8_rib_cplx2 -> 8 EF-G.GDP + 8 EF-Tu.GDP + 8 RF2_mono_inact + 8 RF3_mono.GDP_inact + 8 Rrf_mono_inact + 8 asp1_tRNA + 8 b0166 [aa] + b0166_mRNA_2 + 8 GDP C10H12N5O11P2 + 24 H+ + 24 Phosphate + 8 rib_70

4483. tl_term_b0168_15_rib_RF2_1
   15 RF2_mono + 15 RF3_mono.GDP + 15 Rrf_mono + rib_70_elo2_b0168_15_cplx <-> tl_term_b0168_15_rib_cplx2

4484. tl_term_b0168_15_rib_RF2_2
   15 GTP C10H12N5O14P3 + 30 H2O + tl_term_b0168_15_rib_cplx2 -> 15 EF-G.GDP + 15 EF-Tu.GDP + 15 RF2_mono_inact + 15 RF3_mono.GDP_inact + 15 Rrf_mono_inact + 15 b0168 [aa] + b0168_mRNA_2 + 15 GDP C10H12N5O11P2 + 15 glu1_tRNA + 45 H+ + 45 Phosphate + 15 rib_70

4485. b0168_mRNA_degr1
   Orn_dim + 198 ATP C10H12N5O13P3 + b0168_mRNA_2 + degradosome + 198 H2O <-> 198 ADP C10H12N5O10P2 + b0168_mRNA_2_degr + 198 H+ + 198 Phosphate

4486. b0168_mRNA_degr2
   b0168_mRNA_2_degr + 794 H2O -> Orn_dim_inact + 217 AMP C10H12N5O7P + ATP C10H12N5O13P3 + 196 CMP C9H12N3O8P + degradosome_inact + 205 GMP C10H12N5O8P + 794 H+ + 176 UMP C9H11N2O9P

4487. b0168_CONV2
   b0168_mRNA_2 -> b0168_mRNA_1

4488. tl_ini_b0168_15_rib
   b0168_mRNA_1 + 15 fmet_tRNA_met + 15 H2O + 15 rib_30_ini + 15 rib_50 -> 15 IF1_inact + 15 IF2-GDP + 15 IF3_inact + 15 H+ + 15 Phosphate + rib_ini_b0168_15

4489. tl_ini_b0168_1_rib
   b0168_mRNA_1 + fmet_tRNA_met + H2O + rib_30_ini + rib_50 -> IF1_inact + IF2-GDP + IF3_inact + H+ + Phosphate + rib_ini_b0168_1

4490. tl_ini_b0168_7_rib
   b0168_mRNA_1 + 7 fmet_tRNA_met + 7 H2O + 7 rib_30_ini + 7 rib_50 -> 7 IF1_inact + 7 IF2-GDP + 7 IF3_inact + 7 H+ + 7 Phosphate + rib_ini_b0168_7

4491. tl_term_b0168_1_rib_RF2_1
   RF2_mono + RF3_mono.GDP + Rrf_mono + rib_70_elo2_b0168_1_cplx <-> tl_term_b0168_1_rib_cplx2

4492. tl_term_b0168_1_rib_RF2_2
   GTP C10H12N5O14P3 + 2 H2O + tl_term_b0168_1_rib_cplx2 -> EF-G.GDP + EF-Tu.GDP + RF2_mono_inact + RF3_mono.GDP_inact + Rrf_mono_inact + b0168 [aa] + b0168_mRNA_2 + GDP C10H12N5O11P2 + glu1_tRNA + 3 H+ + 3 Phosphate + rib_70

4493. tl_term_b0168_7_rib_RF2_1
   7 RF2_mono + 7 RF3_mono.GDP + 7 Rrf_mono + rib_70_elo2_b0168_7_cplx <-> tl_term_b0168_7_rib_cplx2

4494. tl_term_b0168_7_rib_RF2_2
   7 GTP C10H12N5O14P3 + 14 H2O + tl_term_b0168_7_rib_cplx2 -> 7 EF-G.GDP + 7 EF-Tu.GDP + 7 RF2_mono_inact + 7 RF3_mono.GDP_inact + 7 Rrf_mono_inact + 7 b0168 [aa] + b0168_mRNA_2 + 7 GDP C10H12N5O11P2 + 7 glu1_tRNA + 21 H+ + 21 Phosphate + 7 rib_70

4495. tl_term_b0169_14_rib_RF2_1
   14 RF2_mono + 14 RF3_mono.GDP + 14 Rrf_mono + rib_70_elo2_b0169_14_cplx <-> tl_term_b0169_14_rib_cplx2

4496. tl_term_b0169_14_rib_RF2_2
   14 GTP C10H12N5O14P3 + 28 H2O + tl_term_b0169_14_rib_cplx2 -> 14 EF-G.GDP + 14 EF-Tu.GDP + 14 RF2_mono_inact + 14 RF3_mono.GDP_inact + 14 Rrf_mono_inact + 14 b0169 [aa] + b0169_mRNA_2 + 14 GDP C10H12N5O11P2 + 14 glu1_tRNA + 42 H+ + 42 Phosphate + 14 rib_70

4497. b0169_mRNA_degr1
   Orn_dim + 181 ATP C10H12N5O13P3 + b0169_mRNA_2 + degradosome + 181 H2O <-> 181 ADP C10H12N5O10P2 + b0169_mRNA_2_degr + 181 H+ + 181 Phosphate

4498. b0169_mRNA_degr2
   b0169_mRNA_2_degr + 725 H2O -> Orn_dim_inact + 186 AMP C10H12N5O7P + ATP C10H12N5O13P3 + 184 CMP C9H12N3O8P + degradosome_inact + 189 GMP C10H12N5O8P + 725 H+ + 166 UMP C9H11N2O9P

4499. b0169_CONV2
   b0169_mRNA_2 -> b0169_mRNA_1

4500. tl_ini_b0169_14_rib
   b0169_mRNA_1 + 14 fmet_tRNA_met + 14 H2O + 14 rib_30_ini + 14 rib_50 -> 14 IF1_inact + 14 IF2-GDP + 14 IF3_inact + 14 H+ + 14 Phosphate + rib_ini_b0169_14

4501. tl_ini_b0169_1_rib
   b0169_mRNA_1 + fmet_tRNA_met + H2O + rib_30_ini + rib_50 -> IF1_inact + IF2-GDP + IF3_inact + H+ + Phosphate + rib_ini_b0169_1

4502. tl_ini_b0169_7_rib
   b0169_mRNA_1 + 7 fmet_tRNA_met + 7 H2O + 7 rib_30_ini + 7 rib_50 -> 7 IF1_inact + 7 IF2-GDP + 7 IF3_inact + 7 H+ + 7 Phosphate + rib_ini_b0169_7

4503. tl_term_b0169_1_rib_RF2_1
   RF2_mono + RF3_mono.GDP + Rrf_mono + rib_70_elo2_b0169_1_cplx <-> tl_term_b0169_1_rib_cplx2

4504. tl_term_b0169_1_rib_RF2_2
   GTP C10H12N5O14P3 + 2 H2O + tl_term_b0169_1_rib_cplx2 -> EF-G.GDP + EF-Tu.GDP + RF2_mono_inact + RF3_mono.GDP_inact + Rrf_mono_inact + b0169 [aa] + b0169_mRNA_2 + GDP C10H12N5O11P2 + glu1_tRNA + 3 H+ + 3 Phosphate + rib_70

4505. tl_term_b0169_7_rib_RF2_1
   7 RF2_mono + 7 RF3_mono.GDP + 7 Rrf_mono + rib_70_elo2_b0169_7_cplx <-> tl_term_b0169_7_rib_cplx2

4506. tl_term_b0169_7_rib_RF2_2
   7 GTP C10H12N5O14P3 + 14 H2O + tl_term_b0169_7_rib_cplx2 -> 7 EF-G.GDP + 7 EF-Tu.GDP + 7 RF2_mono_inact + 7 RF3_mono.GDP_inact + 7 Rrf_mono_inact + 7 b0169 [aa] + b0169_mRNA_2 + 7 GDP C10H12N5O11P2 + 7 glu1_tRNA + 21 H+ + 21 Phosphate + 7 rib_70

4507. tl_term_b0170_16_rib_RF2_1
   16 RF2_mono + 16 RF3_mono.GDP + 16 Rrf_mono + rib_70_elo2_b0170_16_cplx <-> tl_term_b0170_16_rib_cplx2

4508. tl_term_b0170_16_rib_RF2_2
   16 GTP C10H12N5O14P3 + 32 H2O + tl_term_b0170_16_rib_cplx2 -> 16 EF-G.GDP + 16 EF-Tu.GDP + 16 RF2_mono_inact + 16 RF3_mono.GDP_inact + 16 Rrf_mono_inact + 16 b0170 [aa] + b0170_mRNA_2 + 16 GDP C10H12N5O11P2 + 48 H+ + 48 Phosphate + 16 rib_70 + 16 ser2_tRNA

4509. b0170_mRNA_degr1
   Orn_dim + 213 ATP C10H12N5O13P3 + b0170_mRNA_2 + degradosome + 213 H2O <-> 213 ADP C10H12N5O10P2 + b0170_mRNA_2_degr + 213 H+ + 213 Phosphate

4510. b0170_mRNA_degr2
   b0170_mRNA_2_degr + 851 H2O -> Orn_dim_inact + 247 AMP C10H12N5O7P + 186 CMP C9H12N3O8P + degradosome_inact + 239 GMP C10H12N5O8P + 851 H+ + 180 UMP C9H11N2O9P

4511. b0170_CONV2
   b0170_mRNA_2 -> b0170_mRNA_1

4512. tl_ini_b0170_16_rib
   b0170_mRNA_1 + 16 fmet_tRNA_met + 16 H2O + 16 rib_30_ini + 16 rib_50 -> 16 IF1_inact + 16 IF2-GDP + 16 IF3_inact + 16 H+ + 16 Phosphate + rib_ini_b0170_16

4513. tl_ini_b0170_1_rib
   b0170_mRNA_1 + fmet_tRNA_met + H2O + rib_30_ini + rib_50 -> IF1_inact + IF2-GDP + IF3_inact + H+ + Phosphate + rib_ini_b0170_1

4514. tl_ini_b0170_8_rib
   b0170_mRNA_1 + 8 fmet_tRNA_met + 8 H2O + 8 rib_30_ini + 8 rib_50 -> 8 IF1_inact + 8 IF2-GDP + 8 IF3_inact + 8 H+ + 8 Phosphate + rib_ini_b0170_8

4515. tl_term_b0170_1_rib_RF2_1
   RF2_mono + RF3_mono.GDP + Rrf_mono + rib_70_elo2_b0170_1_cplx <-> tl_term_b0170_1_rib_cplx2

4516. tl_term_b0170_1_rib_RF2_2
   GTP C10H12N5O14P3 + 2 H2O + tl_term_b0170_1_rib_cplx2 -> EF-G.GDP + EF-Tu.GDP + RF2_mono_inact + RF3_mono.GDP_inact + Rrf_mono_inact + b0170 [aa] + b0170_mRNA_2 + GDP C10H12N5O11P2 + 3 H+ + 3 Phosphate + rib_70 + ser2_tRNA

4517. tl_term_b0170_8_rib_RF2_1
   8 RF2_mono + 8 RF3_mono.GDP + 8 Rrf_mono + rib_70_elo2_b0170_8_cplx <-> tl_term_b0170_8_rib_cplx2

4518. tl_term_b0170_8_rib_RF2_2
   8 GTP C10H12N5O14P3 + 16 H2O + tl_term_b0170_8_rib_cplx2 -> 8 EF-G.GDP + 8 EF-Tu.GDP + 8 RF2_mono_inact + 8 RF3_mono.GDP_inact + 8 Rrf_mono_inact + 8 b0170 [aa] + b0170_mRNA_2 + 8 GDP C10H12N5O11P2 + 24 H+ + 24 Phosphate + 8 rib_70 + 8 ser2_tRNA

4519. tl_term_b0050_3_rib1
   3 RF1_mono + 3 RF3_mono.GDP + 3 Rrf_mono + rib_70_elo2_b0050_3_cplx <-> tl_term_b0050_3_rib_cplx

4520. tl_term_b0050_3_rib2
   3 GTP C10H12N5O14P3 + 6 H2O + tl_term_b0050_3_rib_cplx -> 3 EF-G.GDP + 3 EF-Tu.GDP + 3 RF1_mono_inact + 3 RF3_mono.GDP_inact + 3 Rrf_mono_inact + 3 b0050 [aa] + b0050_mRNA_2 + 3 GDP C10H12N5O11P2 + 9 H+ + 3 hisR_tRNA + 9 Phosphate + 3 rib_70

4521. tl_term_b0050_7_rib1
   7 RF1_mono + 7 RF3_mono.GDP + 7 Rrf_mono + rib_70_elo2_b0050_7_cplx <-> tl_term_b0050_7_rib_cplx

4522. tl_term_b0050_7_rib2
   7 GTP C10H12N5O14P3 + 14 H2O + tl_term_b0050_7_rib_cplx -> 7 EF-G.GDP + 7 EF-Tu.GDP + 7 RF1_mono_inact + 7 RF3_mono.GDP_inact + 7 Rrf_mono_inact + 7 b0050 [aa] + b0050_mRNA_2 + 7 GDP C10H12N5O11P2 + 21 H+ + 7 hisR_tRNA + 21 Phosphate + 7 rib_70

4523. tl_term_b0051_16_rib1
   16 RF1_mono + 16 RF3_mono.GDP + 16 Rrf_mono + rib_70_elo2_b0051_16_cplx <-> tl_term_b0051_16_rib_cplx

4524. tl_term_b0051_16_rib2
   16 GTP C10H12N5O14P3 + 32 H2O + tl_term_b0051_16_rib_cplx -> 16 EF-G.GDP + 16 EF-Tu.GDP + 16 RF1_mono_inact + 16 RF3_mono.GDP_inact + 16 Rrf_mono_inact + 16 b0051 [aa] + b0051_mRNA_2 + 16 GDP C10H12N5O11P2 + 48 H+ + 48 Phosphate + 16 rib_70 + 16 serV_tRNA

4525. tl_term_b0051_1_rib1
   RF1_mono + RF3_mono.GDP + Rrf_mono + rib_70_elo2_b0051_1_cplx <-> tl_term_b0051_1_rib_cplx

4526. tl_term_b0051_1_rib2
   GTP C10H12N5O14P3 + 2 H2O + tl_term_b0051_1_rib_cplx -> EF-G.GDP + EF-Tu.GDP + RF1_mono_inact + RF3_mono.GDP_inact + Rrf_mono_inact + b0051 [aa] + b0051_mRNA_2 + GDP C10H12N5O11P2 + 3 H+ + 3 Phosphate + rib_70 + serV_tRNA

4527. tl_term_b0051_8_rib1
   8 RF1_mono + 8 RF3_mono.GDP + 8 Rrf_mono + rib_70_elo2_b0051_8_cplx <-> tl_term_b0051_8_rib_cplx

4528. tl_term_b0051_8_rib2
   8 GTP C10H12N5O14P3 + 16 H2O + tl_term_b0051_8_rib_cplx -> 8 EF-G.GDP + 8 EF-Tu.GDP + 8 RF1_mono_inact + 8 RF3_mono.GDP_inact + 8 Rrf_mono_inact + 8 b0051 [aa] + b0051_mRNA_2 + 8 GDP C10H12N5O11P2 + 24 H+ + 24 Phosphate + 8 rib_70 + 8 serV_tRNA

4529. tl_term_b0052_19_rib1
   19 RF1_mono + 19 RF3_mono.GDP + 19 Rrf_mono + rib_70_elo2_b0052_19_cplx <-> tl_term_b0052_19_rib_cplx

4530. tl_term_b0052_19_rib2
   19 GTP C10H12N5O14P3 + 38 H2O + tl_term_b0052_19_rib_cplx -> 19 EF-G.GDP + 19 EF-Tu.GDP + 19 RF1_mono_inact + 19 RF3_mono.GDP_inact + 19 Rrf_mono_inact + 19 b0052 [aa] + b0052_mRNA_2 + 19 GDP C10H12N5O11P2 + 19 gln2_tRNA + 57 H+ + 57 Phosphate + 19 rib_70

4531. b0052_mRNA_degr1
   Orn_dim + 247 ATP C10H12N5O13P3 + b0052_mRNA_2 + degradosome + 247 H2O <-> 247 ADP C10H12N5O10P2 + b0052_mRNA_2_degr + 247 H+ + 247 Phosphate

4532. b0052_mRNA_degr2
   b0052_mRNA_2_degr + 988 H2O -> Orn_dim_inact + 204 AMP C10H12N5O7P + 277 CMP C9H12N3O8P + degradosome_inact + 281 GMP C10H12N5O8P + 988 H+ + 227 UMP C9H11N2O9P

4533. b0052_CONV2
   b0052_mRNA_2 -> b0052_mRNA_1

4534. tl_ini_b0052_19_rib
   b0052_mRNA_1 + 19 fmet_tRNA_met + 19 H2O + 19 rib_30_ini + 19 rib_50 -> 19 IF1_inact + 19 IF2-GDP + 19 IF3_inact + 19 H+ + 19 Phosphate + rib_ini_b0052_19

4535. tl_ini_b0052_1_rib
   b0052_mRNA_1 + fmet_tRNA_met + H2O + rib_30_ini + rib_50 -> IF1_inact + IF2-GDP + IF3_inact + H+ + Phosphate + rib_ini_b0052_1

4536. tl_ini_b0052_9_rib
   b0052_mRNA_1 + 9 fmet_tRNA_met + 9 H2O + 9 rib_30_ini + 9 rib_50 -> 9 IF1_inact + 9 IF2-GDP + 9 IF3_inact + 9 H+ + 9 Phosphate + rib_ini_b0052_9

4537. tl_term_b0052_1_rib1
   RF1_mono + RF3_mono.GDP + Rrf_mono + rib_70_elo2_b0052_1_cplx <-> tl_term_b0052_1_rib_cplx

4538. tl_term_b0052_1_rib2
   GTP C10H12N5O14P3 + 2 H2O + tl_term_b0052_1_rib_cplx -> EF-G.GDP + EF-Tu.GDP + RF1_mono_inact + RF3_mono.GDP_inact + Rrf_mono_inact + b0052 [aa] + b0052_mRNA_2 + GDP C10H12N5O11P2 + gln2_tRNA + 3 H+ + 3 Phosphate + rib_70

4539. tl_term_b0052_9_rib1
   9 RF1_mono + 9 RF3_mono.GDP + 9 Rrf_mono + rib_70_elo2_b0052_9_cplx <-> tl_term_b0052_9_rib_cplx

4540. tl_term_b0052_9_rib2
   9 GTP C10H12N5O14P3 + 18 H2O + tl_term_b0052_9_rib_cplx -> 9 EF-G.GDP + 9 EF-Tu.GDP + 9 RF1_mono_inact + 9 RF3_mono.GDP_inact + 9 Rrf_mono_inact + 9 b0052 [aa] + b0052_mRNA_2 + 9 GDP C10H12N5O11P2 + 9 gln2_tRNA + 27 H+ + 27 Phosphate + 9 rib_70

4541. tl_term_b0053_12_rib1
   12 RF1_mono + 12 RF3_mono.GDP + 12 Rrf_mono + rib_70_elo2_b0053_12_cplx <-> tl_term_b0053_12_rib_cplx

4542. tl_term_b0053_12_rib2
   12 GTP C10H12N5O14P3 + 24 H2O + tl_term_b0053_12_rib_cplx -> 12 EF-G.GDP + 12 EF-Tu.GDP + 12 RF1_mono_inact + 12 RF3_mono.GDP_inact + 12 Rrf_mono_inact + 12 asn1_tRNA + 12 b0053 [aa] + b0053_mRNA_2 + 12 GDP C10H12N5O11P2 + 36 H+ + 36 Phosphate + 12 rib_70

4543. tl_term_b0053_1_rib1
   RF1_mono + RF3_mono.GDP + Rrf_mono + rib_70_elo2_b0053_1_cplx <-> tl_term_b0053_1_rib_cplx

4544. tl_term_b0053_1_rib2
   GTP C10H12N5O14P3 + 2 H2O + tl_term_b0053_1_rib_cplx -> EF-G.GDP + EF-Tu.GDP + RF1_mono_inact + RF3_mono.GDP_inact + Rrf_mono_inact + asn1_tRNA + b0053 [aa] + b0053_mRNA_2 + GDP C10H12N5O11P2 + 3 H+ + 3 Phosphate + rib_70

4545. tl_term_b0053_25_rib1
   25 RF1_mono + 25 RF3_mono.GDP + 25 Rrf_mono + rib_70_elo2_b0053_25_cplx <-> tl_term_b0053_25_rib_cplx

4546. tl_term_b0053_25_rib2
   25 GTP C10H12N5O14P3 + 50 H2O + tl_term_b0053_25_rib_cplx -> 25 EF-G.GDP + 25 EF-Tu.GDP + 25 RF1_mono_inact + 25 RF3_mono.GDP_inact + 25 Rrf_mono_inact + 25 asn1_tRNA + 25 b0053 [aa] + b0053_mRNA_2 + 25 GDP C10H12N5O11P2 + 75 H+ + 75 Phosphate + 25 rib_70

4547. tl_term_b0058_12_rib1
   12 RF1_mono + 12 RF3_mono.GDP + 12 Rrf_mono + rib_70_elo2_b0058_12_cplx <-> tl_term_b0058_12_rib_cplx

4548. tl_term_b0058_12_rib2
   12 GTP C10H12N5O14P3 + 24 H2O + tl_term_b0058_12_rib_cplx -> 12 EF-G.GDP + 12 EF-Tu.GDP + 12 RF1_mono_inact + 12 RF3_mono.GDP_inact + 12 Rrf_mono_inact + 12 b0058 [aa] + b0058_mRNA_2 + 12 GDP C10H12N5O11P2 + 36 H+ + 12 phe1_tRNA + 36 Phosphate + 12 rib_70

4549. tl_term_b0058_1_rib1
   RF1_mono + RF3_mono.GDP + Rrf_mono + rib_70_elo2_b0058_1_cplx <-> tl_term_b0058_1_rib_cplx

4550. tl_term_b0058_1_rib2
   GTP C10H12N5O14P3 + 2 H2O + tl_term_b0058_1_rib_cplx -> EF-G.GDP + EF-Tu.GDP + RF1_mono_inact + RF3_mono.GDP_inact + Rrf_mono_inact + b0058 [aa] + b0058_mRNA_2 + GDP C10H12N5O11P2 + 3 H+ + phe1_tRNA + 3 Phosphate + rib_70

4551. tl_term_b0058_6_rib1
   6 RF1_mono + 6 RF3_mono.GDP + 6 Rrf_mono + rib_70_elo2_b0058_6_cplx <-> tl_term_b0058_6_rib_cplx

4552. tl_term_b0058_6_rib2
   6 GTP C10H12N5O14P3 + 12 H2O + tl_term_b0058_6_rib_cplx -> 6 EF-G.GDP + 6 EF-Tu.GDP + 6 RF1_mono_inact + 6 RF3_mono.GDP_inact + 6 Rrf_mono_inact + 6 b0058 [aa] + b0058_mRNA_2 + 6 GDP C10H12N5O11P2 + 18 H+ + 6 phe1_tRNA + 18 Phosphate + 6 rib_70

4553. tl_term_b0059_1_rib1
   RF1_mono + RF3_mono.GDP + Rrf_mono + rib_70_elo2_b0059_1_cplx <-> tl_term_b0059_1_rib_cplx

4554. tl_term_b0059_1_rib2
   GTP C10H12N5O14P3 + 2 H2O + tl_term_b0059_1_rib_cplx -> EF-G.GDP + EF-Tu.GDP + RF1_mono_inact + RF3_mono.GDP_inact + Rrf_mono_inact + b0059 [aa] + b0059_mRNA_2 + GDP C10H12N5O11P2 + gln1_tRNA + 3 H+ + 3 Phosphate + rib_70

4555. tl_term_b0059_28_rib1
   28 RF1_mono + 28 RF3_mono.GDP + 28 Rrf_mono + rib_70_elo2_b0059_28_cplx <-> tl_term_b0059_28_rib_cplx

4556. tl_term_b0059_28_rib2
   28 GTP C10H12N5O14P3 + 56 H2O + tl_term_b0059_28_rib_cplx -> 28 EF-G.GDP + 28 EF-Tu.GDP + 28 RF1_mono_inact + 28 RF3_mono.GDP_inact + 28 Rrf_mono_inact + 28 b0059 [aa] + b0059_mRNA_2 + 28 GDP C10H12N5O11P2 + 28 gln1_tRNA + 84 H+ + 84 Phosphate + 28 rib_70

4557. tl_term_b0059_56_rib1
   56 RF1_mono + 56 RF3_mono.GDP + 56 Rrf_mono + rib_70_elo2_b0059_56_cplx <-> tl_term_b0059_56_rib_cplx

4558. tl_term_b0059_56_rib2
   56 GTP C10H12N5O14P3 + 112 H2O + tl_term_b0059_56_rib_cplx -> 56 EF-G.GDP + 56 EF-Tu.GDP + 56 RF1_mono_inact + 56 RF3_mono.GDP_inact + 56 Rrf_mono_inact + 56 b0059 [aa] + b0059_mRNA_2 + 56 GDP C10H12N5O11P2 + 56 gln1_tRNA + 168 H+ + 168 Phosphate + 56 rib_70

4559. tl_term_b0144_18_rib1
   18 RF1_mono + 18 RF3_mono.GDP + 18 Rrf_mono + rib_70_elo2_b0144_18_cplx <-> tl_term_b0144_18_rib_cplx

4560. tl_term_b0144_18_rib2
   18 GTP C10H12N5O14P3 + 36 H2O + tl_term_b0144_18_rib_cplx -> 18 EF-G.GDP + 18 EF-Tu.GDP + 18 RF1_mono_inact + 18 RF3_mono.GDP_inact + 18 Rrf_mono_inact + 18 b0144 [aa] + b0144_mRNA_2 + 18 cysT_tRNA + 18 GDP C10H12N5O11P2 + 54 H+ + 54 Phosphate + 18 rib_70

4561. b0144_mRNA_degr1
   Orn_dim + 231 ATP C10H12N5O13P3 + b0144_mRNA_2 + degradosome + 231 H2O <-> 231 ADP C10H12N5O10P2 + b0144_mRNA_2_degr + 231 H+ + 231 Phosphate

4562. b0144_mRNA_degr2
   b0144_mRNA_2_degr + 926 H2O -> Orn_dim_inact + 208 AMP C10H12N5O7P + ATP C10H12N5O13P3 + 259 CMP C9H12N3O8P + degradosome_inact + 238 GMP C10H12N5O8P + 926 H+ + 221 UMP C9H11N2O9P

4563. b0144_CONV2
   b0144_mRNA_2 -> b0144_mRNA_1

4564. tl_ini_b0144_18_rib
   b0144_mRNA_1 + 18 fmet_tRNA_met + 18 H2O + 18 rib_30_ini + 18 rib_50 -> 18 IF1_inact + 18 IF2-GDP + 18 IF3_inact + 18 H+ + 18 Phosphate + rib_ini_b0144_18

4565. tl_ini_b0144_1_rib
   b0144_mRNA_1 + fmet_tRNA_met + H2O + rib_30_ini + rib_50 -> IF1_inact + IF2-GDP + IF3_inact + H+ + Phosphate + rib_ini_b0144_1

4566. tl_ini_b0144_9_rib
   b0144_mRNA_1 + 9 fmet_tRNA_met + 9 H2O + 9 rib_30_ini + 9 rib_50 -> 9 IF1_inact + 9 IF2-GDP + 9 IF3_inact + 9 H+ + 9 Phosphate + rib_ini_b0144_9

4567. tl_term_b0144_1_rib1
   RF1_mono + RF3_mono.GDP + Rrf_mono + rib_70_elo2_b0144_1_cplx <-> tl_term_b0144_1_rib_cplx

4568. tl_term_b0144_1_rib2
   GTP C10H12N5O14P3 + 2 H2O + tl_term_b0144_1_rib_cplx -> EF-G.GDP + EF-Tu.GDP + RF1_mono_inact + RF3_mono.GDP_inact + Rrf_mono_inact + b0144 [aa] + b0144_mRNA_2 + cysT_tRNA + GDP C10H12N5O11P2 + 3 H+ + 3 Phosphate + rib_70

4569. tl_term_b0144_9_rib1
   9 RF1_mono + 9 RF3_mono.GDP + 9 Rrf_mono + rib_70_elo2_b0144_9_cplx <-> tl_term_b0144_9_rib_cplx

4570. tl_term_b0144_9_rib2
   9 GTP C10H12N5O14P3 + 18 H2O + tl_term_b0144_9_rib_cplx -> 9 EF-G.GDP + 9 EF-Tu.GDP + 9 RF1_mono_inact + 9 RF3_mono.GDP_inact + 9 Rrf_mono_inact + 9 b0144 [aa] + b0144_mRNA_2 + 9 cysT_tRNA + 9 GDP C10H12N5O11P2 + 27 H+ + 27 Phosphate + 9 rib_70

4571. tl_term_b0166_16_rib1
   16 RF1_mono + 16 RF3_mono.GDP + 16 Rrf_mono + rib_70_elo2_b0166_16_cplx <-> tl_term_b0166_16_rib_cplx

4572. tl_term_b0166_16_rib2
   16 GTP C10H12N5O14P3 + 32 H2O + tl_term_b0166_16_rib_cplx -> 16 EF-G.GDP + 16 EF-Tu.GDP + 16 RF1_mono_inact + 16 RF3_mono.GDP_inact + 16 Rrf_mono_inact + 16 asp1_tRNA + 16 b0166 [aa] + b0166_mRNA_2 + 16 GDP C10H12N5O11P2 + 48 H+ + 48 Phosphate + 16 rib_70

4573. tl_term_b0166_1_rib1
   RF1_mono + RF3_mono.GDP + Rrf_mono + rib_70_elo2_b0166_1_cplx <-> tl_term_b0166_1_rib_cplx

4574. tl_term_b0166_1_rib2
   GTP C10H12N5O14P3 + 2 H2O + tl_term_b0166_1_rib_cplx -> EF-G.GDP + EF-Tu.GDP + RF1_mono_inact + RF3_mono.GDP_inact + Rrf_mono_inact + asp1_tRNA + b0166 [aa] + b0166_mRNA_2 + GDP C10H12N5O11P2 + 3 H+ + 3 Phosphate + rib_70

4575. b4375_mRNA_degr1
   Orn_dim + 397 ATP C10H12N5O13P3 + b4375_mRNA_2 + degradosome + 397 H2O <-> 397 ADP C10H12N5O10P2 + b4375_mRNA_2_degr + 397 H+ + 397 Phosphate

4576. b4375_mRNA_degr2
   b4375_mRNA_2_degr + 1589 H2O -> Orn_dim_inact + 383 AMP C10H12N5O7P + ATP C10H12N5O13P3 + 411 CMP C9H12N3O8P + degradosome_inact + 448 GMP C10H12N5O8P + 1589 H+ + 347 UMP C9H11N2O9P

4577. b4375_CONV2
   b4375_mRNA_2 -> b4375_mRNA_1

4578. tl_ini_b4375_15_rib
   b4375_mRNA_1 + 15 fmet_tRNA_met + 15 H2O + 15 rib_30_ini + 15 rib_50 -> 15 IF1_inact + 15 IF2-GDP + 15 IF3_inact + 15 H+ + 15 Phosphate + rib_ini_b4375_15

4579. tl_ini_b4375_1_rib
   b4375_mRNA_1 + fmet_tRNA_met + H2O + rib_30_ini + rib_50 -> IF1_inact + IF2-GDP + IF3_inact + H+ + Phosphate + rib_ini_b4375_1

4580. tl_ini_b4375_31_rib
   b4375_mRNA_1 + 31 fmet_tRNA_met + 31 H2O + 31 rib_30_ini + 31 rib_50 -> 31 IF1_inact + 31 IF2-GDP + 31 IF3_inact + 31 H+ + 31 Phosphate + rib_ini_b4375_31

4581. tl_term_b4375_31_rib_RF2_1
   31 RF2_mono + 31 RF3_mono.GDP + 31 Rrf_mono + rib_70_elo2_b4375_31_cplx <-> tl_term_b4375_31_rib_cplx2

4582. tl_term_b4375_31_rib_RF2_2
   31 GTP C10H12N5O14P3 + 62 H2O + tl_term_b4375_31_rib_cplx2 -> 31 EF-G.GDP + 31 EF-Tu.GDP + 31 RF2_mono_inact + 31 RF3_mono.GDP_inact + 31 Rrf_mono_inact + 31 b4375 [aa] + b4375_mRNA_2 + 31 GDP C10H12N5O11P2 + 93 H+ + 31 hisR_tRNA + 93 Phosphate + 31 rib_70

4583. ser3_tRNA_CHARGb
   Ser_RS_ser_amp + ser3_tRNA -> Ser_RS_dim_inact + AMP C10H12N5O7P + ser3_tRNA_ser

4584. serT_tRNA_CHARGa
   Ser_RS_2ser_2amp + 2 serT_tRNA -> Ser_RS_dim_inact + 2 AMP C10H12N5O7P + 2 serT_tRNA_ser

4585. TC_serT
   EF-Tu.GTP + serT_tRNA_ser -> EF-Tu.GTP.serT-tRNA

4586. serT_tRNA_CHARGb
   Ser_RS_ser_amp + serT_tRNA -> Ser_RS_dim_inact + AMP C10H12N5O7P + serT_tRNA_ser

4587. serT_to_ser2
   serT_tRNA -> ser2_tRNA

4588. serT_to_ser3
   serT_tRNA -> ser3_tRNA

4589. thr3_tRNA_CHARGB
   Thr_RS_thr_amp + thr3_tRNA -> Thr_RS_dim_inact + AMP C10H12N5O7P + thr3_tRNA_thr

4590. TC_thr3
   EF-Tu.GTP + thr3_tRNA_thr -> EF-Tu.GTP.thr3-tRNA

4591. thr3_tRNA_CHARGa
   Thr_RS_2thr_2amp + 2 thr3_tRNA -> Thr_RS_dim_inact + 2 AMP C10H12N5O7P + 2 thr3_tRNA_thr

4592. thrU_tRNA_CHARGa
   Thr_RS_2thr_2amp + 2 thrU_tRNA -> Thr_RS_dim_inact + 2 AMP C10H12N5O7P + 2 thrU_tRNA_thr

4593. thrU_to_thr2
   thrU_tRNA -> thr2_tRNA

4594. thrU_to_thr3
   thrU_tRNA -> thr3_tRNA

4595. trpT_tRNA_CHARGa
   Trp_RS_2trp_2amp + 2 trpT_tRNA -> Trp_RS_dim_inact + 2 AMP C10H12N5O7P + 2 trpT_tRNA_trp

4596. Trp_RS_dim_RECYCL
   Trp_RS_dim_inact -> Trp_RS_dim

4597. TrpS_RS_DIM
   2 TrpS_mono <-> Trp_RS_dim

4598. Trp_RS_CHARGa
   Trp_RS_dim + 2 ATP C10H12N5O13P3 + 2 H2O + 2 trp-L -> Trp_RS_2trp_2amp + 2 H+ + 2 Diphosphate

4599. Trp_RS_CHARGb
   Trp_RS_dim + ATP C10H12N5O13P3 + H2O + trp-L -> Trp_RS_trp_amp + H+ + Diphosphate

4600. trpT_tRNA_CHARGb
   Trp_RS_trp_amp + trpT_tRNA -> Trp_RS_dim_inact + AMP C10H12N5O7P + trpT_tRNA_trp

4601. TC_trpT
   EF-Tu.GTP + trpT_tRNA_trp -> EF-Tu.GTP.trpT-tRNA

4602. tyr1_tRNA2_CHARGa
   Tyr_RS_tyr-D_amp + tyr1_tRNA -> Tyr_RS_dim_inact + AMP C10H12N5O7P + tyr1_tRNA_tyr-D

4603. Tyr_RS_dim_RECYCL
   Tyr_RS_dim_inact -> Tyr_RS_dim

4604. TyrS_RS_DIM
   2 TyrS_mono <-> Tyr_RS_dim

4605. Tyr_RS_CHARG1a
   Tyr_RS_dim + ATP C10H12N5O13P3 + H2O + tyr-L -> Tyr_RS_tyr_amp + H+ + Diphosphate

4606. tyr1_tRNA_CHARGa
   Tyr_RS_tyr_amp + tyr1_tRNA -> Tyr_RS_dim_inact + AMP C10H12N5O7P + tyr1_tRNA_tyr

4607. TC_tyr1
   EF-Tu.GTP + tyr1_tRNA_tyr -> EF-Tu.GTP.tyr1-tRNA

4608. Tyr_RS_CHARG1b
   Tyr_RS_dim + 2 ATP C10H12N5O13P3 + 2 H2O + 2 tyr-L -> Tyr_RS_2tyr_2amp + 2 H+ + 2 Diphosphate

4609. tyr1_tRNA_CHARGb
   Tyr_RS_2tyr_2amp + 2 tyr1_tRNA -> Tyr_RS_dim_inact + 2 AMP C10H12N5O7P + 2 tyr1_tRNA_tyr

4610. Tyr_RS_CHARG2a
   Tyr_RS_dim + ATP C10H12N5O13P3 + H2O + tyr-D -> Tyr_RS_tyr-D_amp + H+ + Diphosphate

4611. Tyr_RS_CHARG2b
   Tyr_RS_dim + 2 ATP C10H12N5O13P3 + 2 H2O + 2 tyr-D -> Tyr_RS_2tyr-D_2amp + 2 H+ + 2 Diphosphate

4612. tyr1_tRNA2_CHARGb
   Tyr_RS_2tyr-D_2amp + 2 tyr1_tRNA -> Tyr_RS_dim_inact + 2 AMP C10H12N5O7P + 2 tyr1_tRNA_tyr-D

4613. DATYRDTRNA1
   Dtd_dim + ATP C10H12N5O13P3 + tyr1_tRNA_tyr-D -> Dtd_dim_tyr

4614. DATYRDTRNA2
   Dtd_dim_tyr + H2O -> Dtd_dim_inact + ADP C10H12N5O10P2 + H+ + Phosphate + tyr-D + tyr1_tRNA

4615. Dtd_dim_RECYCL
   Dtd_dim_inact -> Dtd_dim

4616. val1_tRNA_CHARG
   Val_RS_val_amp + val1_tRNA -> ValS_mono_inact + AMP C10H12N5O7P + val1_tRNA_val

4617. ValS_mono_RECYCL
   ValS_mono_inact -> ValS_mono

4618. Val_RS_CHARG
   ValS_mono + ATP C10H12N5O13P3 + H2O + val-L -> Val_RS_val_amp + H+ + Diphosphate

4619. val2_tRNA_CHARG
   Val_RS_val_amp + val2_tRNA -> ValS_mono_inact + AMP C10H12N5O7P + val2_tRNA_val

4620. TC_val2
   EF-Tu.GTP + val2_tRNA_val -> EF-Tu.GTP.val2-tRNA

4621. val3_tRNA_CHARG
   Val_RS_val_amp + val3_tRNA -> ValS_mono_inact + AMP C10H12N5O7P + val3_tRNA_val

4622. TC_val3
   EF-Tu.GTP + val3_tRNA_val -> EF-Tu.GTP.val3-tRNA

4623. TC_val1
   EF-Tu.GTP + val1_tRNA_val -> EF-Tu.GTP.val1-tRNA

4624. tl_term_b4375_1_rib1
   RF1_mono + RF3_mono.GDP + Rrf_mono + rib_70_elo2_b4375_1_cplx <-> tl_term_b4375_1_rib_cplx

4625. tl_term_b4375_1_rib2
   GTP C10H12N5O14P3 + 2 H2O + tl_term_b4375_1_rib_cplx -> EF-G.GDP + EF-Tu.GDP + RF1_mono_inact + RF3_mono.GDP_inact + Rrf_mono_inact + b4375 [aa] + b4375_mRNA_2 + GDP C10H12N5O11P2 + 3 H+ + hisR_tRNA + 3 Phosphate + rib_70

4626. tl_term_b4375_1_rib_RF2_1
   RF2_mono + RF3_mono.GDP + Rrf_mono + rib_70_elo2_b4375_1_cplx <-> tl_term_b4375_1_rib_cplx2

4627. tl_term_b4375_1_rib_RF2_2
   GTP C10H12N5O14P3 + 2 H2O + tl_term_b4375_1_rib_cplx2 -> EF-G.GDP + EF-Tu.GDP + RF2_mono_inact + RF3_mono.GDP_inact + Rrf_mono_inact + b4375 [aa] + b4375_mRNA_2 + GDP C10H12N5O11P2 + 3 H+ + hisR_tRNA + 3 Phosphate + rib_70

4628. tl_term_b4375_15_rib1
   15 RF1_mono + 15 RF3_mono.GDP + 15 Rrf_mono + rib_70_elo2_b4375_15_cplx <-> tl_term_b4375_15_rib_cplx

4629. tl_term_b4375_15_rib2
   15 GTP C10H12N5O14P3 + 30 H2O + tl_term_b4375_15_rib_cplx -> 15 EF-G.GDP + 15 EF-Tu.GDP + 15 RF1_mono_inact + 15 RF3_mono.GDP_inact + 15 Rrf_mono_inact + 15 b4375 [aa] + b4375_mRNA_2 + 15 GDP C10H12N5O11P2 + 45 H+ + 15 hisR_tRNA + 45 Phosphate + 15 rib_70